One subsystem of Halomonas_RAST (EnuhBlaise/Halomonas-elongata-Genome-Scale-Model), a genome-scale metabolic model of an organism or community that the file does not name: 3 reactions and 5 genes.
The model file names no subsystems; reactions are grouped by the subsystem or pathway that their identifiers have in BiGG, VMH, KEGG or MetaCyc, so a group may be only a fragment of its pathway.

1. HPA permease
   H+ [periplasm] + 3 Hydroxyphenylacetic acid [periplasm] → H+ [cytosol] + 3 Hydroxyphenylacetic acid [cytosol]
   Genes: fig_6666666_879901_peg_3533

2. HPA monooxygenase, EC 1.14.14.9
   H+ + NADH + O2 + 3 Hydroxyphenylacetic acid → H2O + NAD+ + 3-4-Dihydroxyphenylacetate  (cytosol)
   Genes: fig_6666666_879901_peg_3047 and fig_6666666_879901_peg_3191

3. Phenylacetic acid transport via outer membrane porin
   Phenylacetic acid [extracellular space] ⇌ Phenylacetic acid [periplasm]
   Genes: fig_6666666_879901_peg_1602 or fig_6666666_879901_peg_2962

Subsystem: Aromatic Acid Breakdown